One subsystem of 2016_01_18_meoh_models (marichards/methanococcus), a genome-scale metabolic model of an organism or community that the file does not name: 7 reactions.

- H2O + Succinylbenzoate <=> SHCHC in the cytosol. O-succinylbenzoate-CoA synthase (EC 4.2.1.-, 4.2.1.113), no gene assigned.
- H+ + CoA + ATP + Succinylbenzoate <=> PPi + AMP + Succinylbenzoyl-CoA in the cytosol. O-Succinylbenzoate:CoA ligase (AMP-forming) (EC 6.2.1.26), no gene assigned.
- H+ + Succinylbenzoyl-CoA => H2O + 1,4-Dihydroxy-2-naphthoyl-CoA in the cytosol. rxn05024 (EC 4.1.3.36), no gene assigned.
- Chorismate <=> Isochorismate in the cytosol. Chorismate hydroxymutase (EC 5.4.4.2, 5.4.99.6), no gene assigned.
- H+ + 2-Oxoglutarate + Isochorismate => CO2 + 2-Succinyl-5-enolpyruvyl-6-hydroxy-3-cyclohexene-1-carboxylate in the cytosol. 2-succinyl-5-enolpyruvyl-6-hydroxy-3-cyclohexene-1-carboxylate (EC 2.2.1.9), no gene assigned.
- 2-Succinyl-5-enolpyruvyl-6-hydroxy-3-cyclohexene-1-carboxylate => Pyruvate + SHCHC in the cytosol. 2-succinyl-6-hydroxy-2,4-cyclohexadiene-1-carboxylate synthase (EC 4.2.99.20), no gene assigned.
- CoA + 1-4-Dihydroxy-2-naphthoate => Succinylbenzoyl-CoA in the cytosol. O-Succinylbenzoyl-CoA 1,4-dihydroxy-2-naphthoate-lyase (EC 4.1.3.36), no gene assigned.

Subsystem: Menaquinone and Phylloquinone Biosynthesis